One subsystem of KB18 (AGStecher/OMM12-Resource), a genome-scale metabolic model of Acutalibacter muris: 5 reactions and 3 genes.

1. 3-aminopropanal:NAD+ oxidoreductase, EC 1.2.1.3, 1.1.1.70
   2 H+ + NADH + beta-Alanine ⇌ H2O + NAD + 3-Aminopropanal  (cytosol)
   Genes: QQR29307_1

2. putrescine:2-oxoglutarate aminotransferase, EC 2.6.1.82
   2-Oxoglutarate + Putrescine → L-Glutamate + 4-Aminobutanal  (cytosol)
   Genes: QQR29986_1

3. 4-aminobutanal:NAD+ 1-oxidoreductase, EC 1.2.1.3, 1.1.1.70
   H2O + NAD + 4-Aminobutanal → 2 H+ + NADH + GABA  (cytosol)
   Genes: QQR29307_1

4. rxn05118, EC 2.6.1.82
   4-Aminobutanal ⇌ H2O + 1-Pyrroline  (cytosol)
   Genes: QQR29986_1

5. glutarate-semialdehyde:NAD+ oxidoreductase, EC 1.2.1.20
   H2O + NAD + 5-Oxopentanoate ⇌ 2 H+ + NADH + Glutarate  (cytosol)
   Genes: QQR29903_1

Genes: QQR29307_1, QQR29986_1, QQR29903_1

Subsystem: L-lysine degradation X